One subsystem of SRR9206047.asm1 (Gibbons-Lab/2021_microbiome_course_data), a genome-scale metabolic model of an organism or community that the file does not name: 4 reactions and 4 genes.
The model file names no subsystems; reactions are grouped by the subsystem or pathway that their identifiers have in BiGG, VMH, KEGG or MetaCyc, so a group may be only a fragment of its pathway.

reaction | equation | compartment | EC | gene rule | PMID
FMN reductase  NADPH dependent | FMN C17H19N4O9P + H+ + NADPH -> Flavin mononucleotide reduced C17H21N4O9P + NADP+ | cytosol | - | k141_120_84 | -
Menaquinol oxidase  71 protons | 2 H+ [cytosol] + Menaquinol 7 [cytosol] + 0.5 O2 [cytosol] -> H2O [cytosol] + 2 H+ [extracellular space] + Menaquinone 7 [cytosol] | several | - | k141_66_63 | -
NADH dehydrogenase  Menaquinone 7  no proton | H+ + Menaquinone 7 + NADH -> Menaquinol 7 + NAD+ | cytosol | - | k141_50_26 | -
Nitrate reductase | 2 H+ [cytosol] + Menaquinol 7 [cytosol] + Nitrate [cytosol] -> H2O [cytosol] + 2 H+ [extracellular space] + Menaquinone 7 [cytosol] + Nitrite [cytosol] | several | - | k141_133_7 | -

Subsystem: Membrane bioenergetics